AGORA 1.03 Brevibacillus agri 5-2: Butanoate metabolism
Organism: Brevibacillus agri 5-2
10 reactions and 23 genes.

- Acetoacetyl-CoA + acetate <-> acetoacetate + Acetyl-CoA in the cytosol. Acetyl-CoA:acetoacetyl-CoA transferase, reversible, encoded by (g.240096.CDS.4901 or g.240096.CDS.3981) and (g.240096.CDS.5102 or g.240096.CDS.4789).
- (R)-3-hydroxybutyrate + Nicotinamide adenine dinucleotide <-> acetoacetate + proton + Nicotinamide adenine dinucleotide - reduced in the cytosol. (R)-3-Hydroxybutanoate:NAD+ oxidoreductase (EC 1.1.1.30), encoded by g.240096.CDS.3001.
- (R)-Acetoin + Coenzyme A + Nicotinamide adenine dinucleotide <-> acetaldehyde + Acetyl-CoA + proton + Nicotinamide adenine dinucleotide - reduced in the cytosol. acetoin dehydrogenase complex, encoded by g.240096.CDS.3362 and g.240096.CDS.3680 and g.240096.CDS.3472 and g.240096.CDS.3086.
- acetate + Butanoyl-CoA <-> Acetyl-CoA + butyrate in the cytosol. Acetyl-CoA:butyrate-CoA transferase, reversible, encoded by (g.240096.CDS.4789 or g.240096.CDS.5102) and (g.240096.CDS.3981 or g.240096.CDS.4901).
- crotonoyl-CoA(4-) + proton + Nicotinamide adenine dinucleotide - reduced <-> Butanoyl-CoA + Nicotinamide adenine dinucleotide in the cytosol. acyl-CoA dehydrogenase (butanoyl-CoA) (EC 1.3.1.44, 1.3.1.9, 1.3.99.2), encoded by g.240096.CDS.3978 or g.240096.CDS.517 or g.240096.CDS.1704 or g.240096.CDS.188 or g.240096.CDS.1102.
- R R 2 3 Butanediol + Nicotinamide adenine dinucleotide <-> (R)-Acetoin + proton + Nicotinamide adenine dinucleotide - reduced in the cytosol. R R butanediol dehydrogenase (EC 1.1.1.4), encoded by g.240096.CDS.5134.
- Hydroxymethylglutaryl-CoA -> acetoacetate + Acetyl-CoA in the cytosol. Hydroxymethylglutaryl-CoA lyase (EC 4.1.3.4), encoded by g.240096.CDS.2490.
- D-Malate + Nicotinamide adenine dinucleotide -> carbon dioxide + Nicotinamide adenine dinucleotide - reduced + pyruvate in the cytosol. malate decarboxylating oxidoreductase (decarboxylating) (EC 1.1.1.83), encoded by (g.240096.CDS.5175 or g.240096.CDS.3498 or g.240096.CDS.1560) and (g.240096.CDS.1560 or g.240096.CDS.3498 or g.240096.CDS.5175).
- Acetoacetyl-CoA + proton + Nicotinamide adenine dinucleotide phosphate - reduced -> (S)-3-hydroxybutanoyl-CoA(4-) + Nicotinamide adenine dinucleotide phosphate in the cytosol. acetoacetyl-CoA reductase reversible, encoded by (g.240096.CDS.4553 or g.240096.CDS.3911 or g.240096.CDS.416 or g.240096.CDS.4413) or (g.240096.CDS.3911 or g.240096.CDS.416 or g.240096.CDS.4553 or g.240096.CDS.4413).
- (S,S)-2,3-Butanediol + Nicotinamide adenine dinucleotide <-> (S)-Acetoin + proton + Nicotinamide adenine dinucleotide - reduced in the cytosol. (S,S)-Butane-2,3-diol:NAD+ oxidoreductase, encoded by g.240096.CDS.5134.